One subsystem of 2702.461 (emmamglass/bacterialvaginosis_interactions), a genome-scale metabolic model of Gardnerella vaginalis: 3 reactions and 2 genes.
The model file names no subsystems; reactions are grouped by the subsystem or pathway that their identifiers have in BiGG, VMH, KEGG or MetaCyc, so a group may be only a fragment of its pathway.
Identifiers like now:GBF35_11770 are KEGG genes, often of other species, which seem to stand in for this genome's matching genes.

1. (R)-Prunasin beta-D-glucohydrolase, EC 3.2.1.118
   H2O + (R)-Prunasin ⇌ Mandelonitrile + ALPHA-D-GLUCOSE  (cytosol)
   Genes: now:GBF35_11770 or noa:BKM31_32915

2. amygdalin beta-glucosidase, EC 3.2.1.117
   (R)-Prunasin + ALPHA-D-GLUCOSE ⇌ (R)-Amygdalin + H2O  (cytosol)
   Genes: now:GBF35_11770 or noa:BKM31_32915

3. rxn40387_c
   UDP-glucose + (R)-Prunasin ⇌ UDP + (R)-Amygdalin  (cytosol)

Genes: now:GBF35_11770, noa:BKM31_32915

Subsystem: Cyanoamino acid metabolism